One subsystem of Tepidimicrobiaceae_MAG_01_testmultiplegenomes (TheMEMOLab/SalmonMicrobialGenomeAtlas_SMGA), a genome-scale metabolic model of an organism or community that the file does not name: 9 reactions and 8 genes.

- 5-Amino-4-imidazolecarboxyamide + 5-Phospho-alpha-D-ribose 1-diphosphate -> 5-Amino-1-(5-Phospho-D-ribosyl)imidazole-4-carboxamide + H+ + Diphosphate in the cytosol. 1-(5-Phosphoribosyl)-5-amino-4-imidazolecarboxamide:pyrophosphate phosphoribosyltransferase, encoded by Tepidimicrobiaceae_MAG_01__testmultiplegenomes.RAST.CDS.315.
- 10-Formyltetrahydrofolate + 5-Amino-1-(5-Phospho-D-ribosyl)imidazole-4-carboxamide <-> 5-Formamido-1-(5-phospho-D-ribosyl)imidazole-4-carboxamide + 5,6,7,8-Tetrahydrofolate in the cytosol. Phosphoribosylaminoimidazolecarboxamide Formyltransferase (EC 2.1.2.3), encoded by Tepidimicrobiaceae_MAG_01__testmultiplegenomes.RAST.CDS.337.
- H2O + IMP <-> 5-Formamido-1-(5-phospho-D-ribosyl)imidazole-4-carboxamide in the cytosol. IMP Cyclohydrolase (EC 2.1.2.3, 3.5.4.10), encoded by Tepidimicrobiaceae_MAG_01__testmultiplegenomes.RAST.CDS.337.
- 5-amino-1-(5-phospho-D-ribosyl)imidazole-4-carboxylate <-> 5-phosphoribosyl-5-carboxyaminoimidazole in the cytosol. phosphoribosylaminoimidazole carboxylase (mutase rxn) (EC 5.4.99.18), encoded by Tepidimicrobiaceae_MAG_01__testmultiplegenomes.RAST.CDS.341.
- L-glutamine + H2O + 5-Phospho-alpha-D-ribose 1-diphosphate -> L-glutamate + Diphosphate + 5-Phospho-beta-D-ribosylamine in the cytosol. Glutamine Phosphoribosyldiphosphate Amidotransferase (EC 2.4.2.14), encoded by Tepidimicrobiaceae_MAG_01__testmultiplegenomes.RAST.CDS.340.
- ATP + Glycine + 5-Phospho-beta-D-ribosylamine -> ADP + N1-(5-Phospho-D-ribosyl)glycinamide + H+ + phosphate in the cytosol. phosphoribosylglycinamide synthetase, encoded by Tepidimicrobiaceae_MAG_01__testmultiplegenomes.RAST.CDS.925.
- 10-Formyltetrahydrofolate + N1-(5-Phospho-D-ribosyl)glycinamide -> N2-Formyl-N1-(5-phospho-D-ribosyl)glycinamide + H+ + 5,6,7,8-Tetrahydrofolate in the cytosol. phosphoribosylglycinamide formyltransferase, irreversible, encoded by Tepidimicrobiaceae_MAG_01__testmultiplegenomes.RAST.CDS.338.
- ATP + N2-Formyl-N1-(5-phospho-D-ribosyl)glycinamide + L-glutamine + H2O -> ADP + 2-(Formamido)-N1-(5-phospho-D-ribosyl)acetamidine + L-glutamate + H+ + phosphate in the cytosol. Phosphoribosylformylglycinamidine Synthase (EC 6.3.5.3), encoded by Tepidimicrobiaceae_MAG_01__testmultiplegenomes.RAST.CDS.342 and Tepidimicrobiaceae_MAG_01__testmultiplegenomes.RAST.CDS.342.
- ATP + 2-(Formamido)-N1-(5-phospho-D-ribosyl)acetamidine -> ADP + 5-amino-1-(5-phospho-D-ribosyl)imidazole + 2 H+ + phosphate in the cytosol. phosphoribosylaminoimidazole synthase (EC 6.3.3.1), encoded by Tepidimicrobiaceae_MAG_01__testmultiplegenomes.RAST.CDS.339.

Genes: Tepidimicrobiaceae_MAG_01__testmultiplegenomes.RAST.CDS.315, Tepidimicrobiaceae_MAG_01__testmultiplegenomes.RAST.CDS.337, Tepidimicrobiaceae_MAG_01__testmultiplegenomes.RAST.CDS.341, Tepidimicrobiaceae_MAG_01__testmultiplegenomes.RAST.CDS.338, Tepidimicrobiaceae_MAG_01__testmultiplegenomes.RAST.CDS.340, Tepidimicrobiaceae_MAG_01__testmultiplegenomes.RAST.CDS.925, Tepidimicrobiaceae_MAG_01__testmultiplegenomes.RAST.CDS.339, Tepidimicrobiaceae_MAG_01__testmultiplegenomes.RAST.CDS.342

Subsystem: Purine synthesis